Cardiolipin Biosynthesis CL(12:0(3-OH)/10:0(3-OH)/12:0(3-OH)/10:0(3-OH)) (SMP0670068)

Organism: Escherichia coli (strain UTI89 / UPEC)
Category: Metabolite Pathway / Metabolic
Propagated by homology from SMP0641364

Description:
Phospholipids are membrane components in E. coli. The major phospholipids of E. coli are phosphatidylethanolamine, phosphatidylglycerol, and cardiolipin. All phospholipids contain sn-glycerol-3-phosphate esterified with fatty acids at the sn-1 and sn-2 positions. The reaction starts from a glycerone phosphate (dihydroxyacetone phosphate) produced in glycolysis. The glycerone phosphate is transformed into an sn-glycerol 3-phosphate (glycerol 3 phosphate) by NADPH-driven glycerol-3-phosphate dehydrogenase. sn-Glycerol 3-phosphate is transformed to a 1-acyl-sn-glycerol 3-phosphate (lysophosphatidic acid). This can be achieved by an sn-glycerol-3-phosphate acyltransferase that interacts either with a long-chain acyl-CoA or with an acyl-[acp]. The 1-acyl-sn-glycerol 3-phosphate is transformed into a 1,2-diacyl-sn-glycerol 3-phosphate (phosphatidic acid) through a 1-acylglycerol-3-phosphate O-acyltransferase. This compound is then converted into a CPD-diacylglycerol through a CTP phosphatidate cytididyltransferase. CPD-diacylglycerol can be transformed either into an L-1-phosphatidylserine or an L-1-phosphatidylglycerol-phosphate through a phosphatidylserine synthase or a phosphatidylglycerophosphate synthase, respectively. The L-1-phosphatidylserine transforms into L-1-phosphatidylethanolamine through a phosphatidylserine decarboxylase. On the other hand, L-1-phosphatidylglycerol-phosphate gets transformed into an L-1-phosphatidyl-glycerol through a phosphatidylglycerophosphatase. These 2 products combine to produce a cardiolipin and an ethanolamine. The L-1 phosphatidyl-glycerol can also interact with cardiolipin synthase resulting in a glycerol and a cardiolipin.

References:
PMID 16585510